cytokinin biosynthesis in Arabidopsis thaliana
Subsystem of Model Exported from COBRA Toolbox (emilpaulitz/PCM), a genome-scale metabolic model of Arabidopsis thaliana. It holds 4 reactions.

- Adenosine 5-monophosphate + 2 H+, proton + Dimethylallyl_diphosphate → Diphosphate, Pyrophosphate + N6-Prenyladenosine 5'-phosphate in the chloroplast. 2-isopentenyl-diphosphate:AMP delta2-isopentenyltransferase (EC 2.5.1.27), no gene assigned.
- O2, oxygen + H+, proton + [Reduced NADPH---hemoprotein reductase] + N6-Prenyladenosine 5'-phosphate ⇌ H2O, water + [Oxidized NADPH---hemoprotein reductase] + trans-Zeatin riboside monophosphate in the chloroplast. isopentenyladenosine-5'-monophosphate,NADPH---hemoprotein reductase:oxygen oxidoreductase (trans-zeatin-riboside-monophosphate-forming) (EC 1.14.13.-), no gene assigned.
- H2O, water + trans-Zeatin riboside monophosphate ⇌ Orthophosphate + 2 H+, proton + trans-Zeatin riboside in the chloroplast. trans-Zeatin riboside monophosphate dephosphorylation, no gene assigned.
- trans-Zeatin riboside [chloroplast] → trans-Zeatin riboside [cytosol]. trans-zeatin riboside transporter, precursor for zeatin/cytokininin production, no gene assigned.